Reactions with no subsystem in Corynebacterium diphtheriae
Subsystem of KBase model GCF_001457455.1, a genome-scale metabolic model of Corynebacterium diphtheriae. It holds 176 reactions and 146 genes.

reaction | equation | compartment | EC | gene rule | PMID
palmitoyl-lipoteichoic acid synthesis (n=24), linked, glucose substituted | 24 UDP-glucose + Palmitoyllipoteichoic acid (n=24), linked, unsubstituted ⇌ 24 UDP + Palmitoyllipoteichoic acid (n=24), linked, glucose substituted | cytosol | 2.4.1.52 | AT687_RS07915 | -
FACOAL160(ISO) | ATP + CoA + fa6 → PPi + AMP + fa6coa | cytosol | 6.2.1.3 | AT687_RS01365 and AT687_RS08385 | -
isohexadecanoyl-1-acylglycerol-3-phosphate O-acyltransferase | fa6coa + 1-isohexadecanoyl-sn-glycerol 3-phosphate → CoA + H+ + 1,2-diisohexadecanoyl-sn-glycerol 3-phosphate | cytosol | 2.3.1.51 | AT687_RS07905 | -
isohexadecanoyl-phosphatidate cytidylyltransferase | CTP + 1,2-diisohexadecanoyl-sn-glycerol 3-phosphate ⇌ PPi + H+ + CDP-1,2-diisohexadecanoylglycerol | cytosol | 2.7.7.41 | AT687_RS07360 | -
isohexadecanoyl-CDPdiacylglycerol:sn-glycerol-3-phosphate 3-phosphatidyltransferase | Glycerol-3-phosphate + CDP-1,2-diisohexadecanoylglycerol ⇌ CMP + Diisohexadecanoylphosphatidylglycerophosphate | cytosol | 2.7.8.5 | pgsA [AT687_RS07130] and pgsA [AT687_RS06760] | -
anteisoheptadecanoyl-lipoteichoic acid synthesis (n=24), linked, N-acetylglucosamine substituted | 24 UDP-N-acetylglucosamine + Anteisoheptadecanoyllipoteichoic acid (n=24), linked, unsubstituted ⇌ 24 UDP + Anteisoheptadecanoyllipoteichoic acid (n=24), linked, N-acetyl-D-glucosamine | cytosol | 2.7.8.- | AT687_RS04650 | -
citrate hydroxymutase | Citrate ⇌ Isocitrate | cytosol | 4.2.1.3 | acnA [AT687_RS06205] | -
(S,S)-Butane-2,3-diol:NAD+ oxidoreductase | NAD + (S,S)-2,3-Butanediol ⇌ NADH + H+ + (S)-Acetoin | cytosol | - | AT687_RS10450 | -
DNA replication | → DNA replication | cytosol | - | AT687_RS05740 and dnaE [AT687_RS07715] and smc [AT687_RS07485] and pcrA [AT687_RS03605] and AT687_RS01270 and dnaN [AT687_RS00010] and gyrA [AT687_RS00045] and AT687_RS00880 and gyrB [AT687_RS00025] and AT687_RS06405 and dnaA [AT687_RS00005] and topA [AT687_RS01235] and scpB [AT687_RS05770] and dnaG [AT687_RS08250] and holA [AT687_RS08580] and AT687_RS09785 and AT687_RS11140 and AT687_RS05475 and ligA [AT687_RS04815] | -
GramNegativeBiomass auto biomass | 35.5403 H2O + 40.1102 ATP + 0.00309647 NAD + 0.00309647 NADP + 0.00309647 CoA + 0.00309647 FAD + 0.00309647 Pyridoxal phosphate + 0.00309647 S-Adenosyl-L-methionine + 0.219088 L-Glutamate + 0.00309647 Heme + 0.00309647 Mn2+ + 0.50987 Glycine + 0.00309647 Zn2+ + 0.427934 L-Alanine + 0.135407 GTP + 0.285438 L-Lysine + 0.200831 L-Aspartate + 0.00309647 GSH + 0.00309647 Sulfate + 0.246697 L-Arginine + 0.0841036 CTP + 0.219088 L-Glutamine + 0.179456 L-Serine + 0.00309647 TPP + 0.00309647 Cu2+ + 0.127801 L-Methionine + 0.0908319 UTP + 0.00309647 Ca2+ + 0.0472019 L-Tryptophan + 0.154519 L-Phenylalanine + 0.120677 L-Tyrosine + 0.0761465 L-Cysteine + 0.00309647 Tetrahydrofolate + 0.00309647 Cl- + 0.375389 L-Leucine + 0.0148987 dATP + 0.00309647 Putrescine + 0.0792636 L-Histidine + 0.184355 L-Proline + 0.200831 L-Asparagine + 0.00309647 Co2+ + 0.352233 L-Valine + 0.211073 L-Threonine + 0.00309647 Calomide + 0.00309647 10-Formyltetrahydrofolate + 0.00309647 K+ + 0.00309647 Riboflavin + 0.0171415 dGTP + 0.00309647 Mg + 0.00309647 Spermidine + 0.241799 L-Isoleucine + 0.00309647 5-Methyltetrahydrofolate + 0.0171415 dCTP + 0.0148987 TTP + 0.00309647 Siroheme + 0.0250106 Bactoprenyl diphosphate + 0.00309647 Fe2+ + 0.00309647 fe3 + 0.00309647 ACP + 0.00309647 2-Demethylmenaquinone 8 + 0.0250106 core oligosaccharide lipid A + 0.00309647 Menaquinone 8 + 0.010648 phosphatidylethanolamine dioctadecanoyl + 0.010648 Phosphatidylglycerol dioctadecanoyl + 0.00309647 Ubiquinone-8 + 0.0250106 Peptidoglycan polymer (n subunits) + 0.010648 Diisoheptadecanoylphosphatidylethanolamine + 0.010648 Dianteisoheptadecanoylphosphatidylethanolamine + 0.010648 Diisoheptadecanoylphosphatidylglycerol + 0.010648 Dianteisoheptadecanoylphosphatidylglycerol + 0.010648 Stearoylcardiolipin (B. subtilis) + 0.010648 Isoheptadecanoylcardiolipin (B. subtilis) + 0.010648 Anteisoheptadecanoylcardiolipin (B. subtilis) + Protein biosynthesis + DNA replication + RNA transcription → 40 ADP + 39.9969 Phosphate + 0.484598 PPi + 40 H+ + 0.00309647 Dimethylbenzimidazole + 0.00309647 Cobinamide + Biomass + 0.00309647 apo-ACP + 0.0250106 Peptidoglycan polymer (n-1 subunits) | cytosol | - | - | -
Peptidoglycan subunit synthesis | Undecaprenyl-diphospho-N-acetylmuramoyl--N-acetylglucosamine-L-ala-D-glu-meso-2-6-diaminopimeloyl-D-ala-D-ala + Peptidoglycan polymer (n-1 subunits) ⇌ Bactoprenyl diphosphate + Peptidoglycan polymer (n subunits) | cytosol | - | AT687_RS11160 and AT687_RS01090 | -
rxn12008 | Isopentenyldiphosphate + all-trans-Heptaprenyl diphosphate → PPi + H+ + Farnesylfarnesylgeraniol | cytosol | 2.5.1.- | AT687_RS01700 | -
(E)-octaprenyl-diphosphate:isopentenyl-diphosphate octaprenyltranstransferase | Isopentenyldiphosphate + Farnesylfarnesylgeraniol → PPi + H+ + Solanesyl diphosphate | cytosol | 2.5.1.-, 2.5.1.84, 2.5.1.85 | AT687_RS01700 | -
aminopeptidase | H2O + gly-asp-L ⇌ Glycine + L-Aspartate | cytosol | 3.4.13.18 | (map [AT687_RS02315] and map [AT687_RS07320]) or AT687_RS07995 or AT687_RS06490 or pepN [AT687_RS08735] | -
Gly-Phe aminopeptidase | H2O + Gly-Phe ⇌ Glycine + L-Phenylalanine | cytosol | 3.4.11.2 | (map [AT687_RS02315] and map [AT687_RS07320]) or AT687_RS07995 or AT687_RS06490 or pepN [AT687_RS08735] | -
aminopeptidase | H2O + L-alanylglycine ⇌ Glycine + L-Alanine | cytosol | 3.4.13.18 | (map [AT687_RS02315] and map [AT687_RS07320]) or AT687_RS07995 or AT687_RS06490 or pepN [AT687_RS08735] | -
Gly-Try aminopeptidase | H2O + Gly-Tyr ⇌ Glycine + L-Tyrosine | cytosol | 3.4.11.2 | (map [AT687_RS02315] and map [AT687_RS07320]) or AT687_RS07995 or AT687_RS06490 or pepN [AT687_RS08735] | -
aminopeptidase | H2O + Gly-Gln ⇌ Glycine + L-Glutamine | cytosol | 3.4.13.18 | (map [AT687_RS02315] and map [AT687_RS07320]) or AT687_RS07995 or AT687_RS06490 or pepN [AT687_RS08735] | -
Gly-Cys aminopeptidase | H2O + Gly-Cys ⇌ Glycine + L-Cysteine | cytosol | 3.4.11.2 | (map [AT687_RS02315] and map [AT687_RS07320]) or AT687_RS07995 or AT687_RS06490 or pepN [AT687_RS08735] | -
methionyl aminopeptidase | H2O + gly-glu-L ⇌ L-Glutamate + Glycine | cytosol | - | (map [AT687_RS02315] and map [AT687_RS07320]) or AT687_RS07995 or AT687_RS06490 or pepN [AT687_RS08735] | -
10-Formyltetrahydrofolate:L-glutamate ligase (ADP-forming) | ATP + L-Glutamate + 10-Formyltetrahydrofolate → ADP + Phosphate + H+ + 10-Formyl-THF-L-glutamate | cytosol | 6.3.2.12, 6.3.2.17 | folC [AT687_RS08660] | -
methionyl aminopeptidase | H2O + ala-L-glu-L ⇌ L-Glutamate + L-Alanine | cytosol | - | (map [AT687_RS02315] and map [AT687_RS07320]) or AT687_RS07995 or AT687_RS06490 or pepN [AT687_RS08735] | -
4-Hydroxy-L-glutamate:2-oxoglutarate aminotransferase | 2-Oxoglutarate + 4-Hydroxy-L-glutamate ⇌ L-Glutamate + 4-Hydroxy-2-oxoglutarate | cytosol | 2.6.1.23 | AT687_RS03380 | -
gamma-glutamyltranspeptidase family protein | L-Glutamate + H+ + L-3-Cyanoalanine → H2O + CO2 + gamma-Glutamyl-3-aminopropiononitrile | cytosol | 2.3.2.2 | AT687_RS11485 | -
methionyl aminopeptidase | H2O + ala-L-Thr-L ⇌ L-Alanine + L-Threonine | cytosol | - | (map [AT687_RS02315] and map [AT687_RS07320]) or AT687_RS07995 or AT687_RS06490 or pepN [AT687_RS08735] | -
aminopeptidase | H2O + Ala-Gln ⇌ L-Alanine + L-Glutamine | cytosol | 3.4.13.18 | (map [AT687_RS02315] and map [AT687_RS07320]) or AT687_RS07995 or AT687_RS06490 or pepN [AT687_RS08735] | -
aminopeptidase | H2O + ala-L-asp-L ⇌ L-Alanine + L-Aspartate | cytosol | 3.4.13.18 | (map [AT687_RS02315] and map [AT687_RS07320]) or AT687_RS07995 or AT687_RS06490 or pepN [AT687_RS08735] | -
aminopeptidase | H2O + Ala-His ⇌ L-Alanine + L-Histidine | cytosol | 3.4.13.18 | (map [AT687_RS02315] and map [AT687_RS07320]) or AT687_RS07995 or AT687_RS06490 or pepN [AT687_RS08735] | -
methionyl aminopeptidase | H2O + H+ + met-L-ala-L ⇌ L-Alanine + L-Methionine | cytosol | - | (map [AT687_RS02315] and map [AT687_RS07320]) or AT687_RS07995 or AT687_RS06490 or pepN [AT687_RS08735] | -
aminopeptidase | H2O + Gly-Met ⇌ Glycine + L-Methionine | cytosol | 3.4.13.18 | (map [AT687_RS02315] and map [AT687_RS07320]) or AT687_RS07995 or AT687_RS06490 or pepN [AT687_RS08735] | -
Gly-Leu aminopeptidase | H2O + Gly-Leu ⇌ Glycine + L-Leucine | cytosol | 3.4.11.2 | (map [AT687_RS02315] and map [AT687_RS07320]) or AT687_RS07995 or AT687_RS06490 or pepN [AT687_RS08735] | -
methionyl aminopeptidase | H2O + gly-asn-L ⇌ Glycine + L-Asparagine | cytosol | - | (map [AT687_RS02315] and map [AT687_RS07320]) or AT687_RS07995 or AT687_RS06490 or pepN [AT687_RS08735] | -
isopentadecanoyl-lipoteichoic acid synthesis (n=24), linked, glucose substituted | 24 UDP-glucose + Isopentadecanoyllipoteichoic acid (n=24), linked, unsubstituted ⇌ 24 UDP + Isopentadecanoyllipoteichoic acid (n=24), linked, glucose substituted | cytosol | 2.4.1.52 | AT687_RS07915 | -
stearoyl-cardiolipin synthase | 2 Phosphatidylglycerol dioctadecanoyl ⇌ Glycerol + Stearoylcardiolipin (B. subtilis) | cytosol | - | cls [AT687_RS09850] | -
isoheptadecanoyl-cardiolipin synthase | 2 Diisoheptadecanoylphosphatidylglycerol ⇌ Glycerol + Isoheptadecanoylcardiolipin (B. subtilis) | cytosol | - | cls [AT687_RS09850] | -
anteisoheptadecanoyl-cardiolipin synthase | 2 Dianteisoheptadecanoylphosphatidylglycerol ⇌ Glycerol + Anteisoheptadecanoylcardiolipin (B. subtilis) | cytosol | - | cls [AT687_RS09850] | -
myristoyl-cardiolipin synthase | 2 Phosphatidylglycerol ditetradecanoyl ⇌ Glycerol + Myristoylcardiolipin (B. subtilis) | cytosol | - | cls [AT687_RS09850] | -
isohexadecanoyl-cardiolipin synthase | 2 Diisohexadecanoylphosphatidylglycerol ⇌ Glycerol + Isohexadecanoylcardiolipin (B. subtilis) | cytosol | - | cls [AT687_RS09850] | -
isopentadecanoyl-cardiolipin synthase | 2 Diisopentadecanoylphosphatidylglycerol ⇌ Glycerol + Isopentadecanoylcardiolipin (B. subtilis) | cytosol | - | cls [AT687_RS09850] | -
palmitoyl-cardiolipin synthase | 2 Phosphatidylglycerol dihexadecanoyl ⇌ Glycerol + Palmitoylcardiolipin (B. subtilis) | cytosol | - | cls [AT687_RS09850] | -
isotetradecanoyl-cardiolipin synthase | 2 Diisotetradecanoylphosphatidylglycerol ⇌ Glycerol + Isotetradecanoylcardiolipin (B. subtilis) | cytosol | - | cls [AT687_RS09850] | -
anteisopentadecanoyl-cardiolipin synthase | 2 Dianteisopentadecanoylphosphatidylglycerol ⇌ Glycerol + Anteisopentadecanoylcardiolipin (B. subtilis) | cytosol | - | cls [AT687_RS09850] | -
2-Acetolactate carboxy-lyase | H+ + ALCTT → CO2 + ACTN | cytosol | 4.1.1.5 | budA [AT687_RS04340] | -
NAD kinase (dTTP) | NAD + TTP ⇌ NADP + H+ + dTDP | cytosol | 2.7.1.23 | AT687_RS05705 | -
palmitoyl-lipoteichoic acid synthesis (n=24), linked, N-acetylglucosamine substituted | 24 UDP-N-acetylglucosamine + Palmitoyllipoteichoic acid (n=24), linked, unsubstituted ⇌ 24 UDP + Palmitoyllipoteichoic acid (n=24), linked, N-acetyl-D-glucosamine | cytosol | 2.7.8.- | AT687_RS04650 | -
methionyl aminopeptidase | H2O + gly-pro-L → Glycine + L-Proline | cytosol | - | (map [AT687_RS02315] and map [AT687_RS07320]) or AT687_RS07995 or AT687_RS06490 or pepN [AT687_RS08735] | -
FACOAL150(anteiso) | ATP + CoA + fa4 → PPi + AMP + fa4coa | cytosol | 6.2.1.3 | AT687_RS01365 and AT687_RS08385 | -
anteisopentadecanoyl-1-acylglycerol-3-phosphate O-acyltransferase | fa4coa + 1-anteisopentadecanoyl-sn-glycerol 3-phosphate → CoA + H+ + 1,2-dianteisopentadecanoyl-sn-glycerol 3-phosphate | cytosol | 2.3.1.51 | AT687_RS07905 | -
anteisopentadecanoyl-phosphatidate cytidylyltransferase | CTP + 1,2-dianteisopentadecanoyl-sn-glycerol 3-phosphate ⇌ PPi + H+ + CDP-1,2-dianteisopentadecanoylglycerol | cytosol | 2.7.7.41 | AT687_RS07360 | -
anteisopentadecanoyl-CDPdiacylglycerol:sn-glycerol-3-phosphate 3-phosphatidyltransferase | Glycerol-3-phosphate + CDP-1,2-dianteisopentadecanoylglycerol ⇌ CMP + Dianteisopentadecanoylphosphatidylglycerophosphate | cytosol | 2.7.8.5 | pgsA [AT687_RS07130] and pgsA [AT687_RS06760] | -
anteisopentadecanoyl-lipoteichoic acid synthesis (n=24), linked, N-acetylglucosamine substituted | 24 UDP-N-acetylglucosamine + Anteisopentadecanoyllipoteichoic acid (n=24), linked, unsubstituted ⇌ 24 UDP + Anteisopentadecanoyllipoteichoic acid (n=24), linked, N-acetyl-D-glucosamine | cytosol | 2.7.8.- | AT687_RS04650 | -
stearoyl-1-acylglycerol-3-phosphate O-acyltransferase | H+ + strcoa + 1-octadecanoyl-sn-glycerol 3-phosphate → CoA + 1,2-dioctadecanoyl-sn-glycerol 3-phosphate | cytosol | 2.3.1.51 | AT687_RS07905 | -
NCAIR synthetase and NCAIR mutase | ATP + H2CO3 + AIR → ADP + Phosphate + H+ + 5'-Phosphoribosyl-4-carboxy-5-aminoimidazole | cytosol | - | purE [AT687_RS02910] and AT687_RS02905 | -
4-amino-5-hydroxymethyl-2-methylpyrimidine synthetase | H2O + AIR ⇌ 0.5 O2 + Phosphate + H+ + Glycolaldehyde + Toxopyrimidine | cytosol | - | thiC [AT687_RS00160] | -
Acetyl-CoA:carbon-dioxide ligase (ADP-forming) | Acetyl-CoA + Carboxybiotin-carboxyl-carrier protein → Malonyl-CoA + Holo-[carboxylase] | cytosol | 6.4.1.2 | AT687_RS03470 | -
guanylate kinase (GMP:dATP) | H+ + dATP + GMP ⇌ GDP + dADP | cytosol | - | gmk [AT687_RS06425] | -
RNA transcription | → RNA transcription | cytosol | - | AT687_RS11525 and AT687_RS02350 and trmD [AT687_RS07440] and nusA [AT687_RS07235] and rpoB [AT687_RS01795] and AT687_RS06890 and rnpA [AT687_RS11585] and rnc [AT687_RS07505] and AT687_RS01800 | -
anteisoheptadecanoyl-lipoteichoic acid synthesis (n=24), linked, glucose substituted | 24 UDP-glucose + Anteisoheptadecanoyllipoteichoic acid (n=24), linked, unsubstituted ⇌ 24 UDP + Anteisoheptadecanoyllipoteichoic acid (n=24), linked, glucose substituted | cytosol | 2.4.1.52 | AT687_RS07915 | -
Ferrocytochrome-c:oxygen oxidoreductase | O2 + 4 H+ + 4 Cytochrome c2+ ⇌ 2 H2O + 4 Cytochrome c3+ | cytosol | 1.7.2.1, 1.9.3.1 | ctaC [AT687_RS07955] or ctaD [AT687_RS08970] or ctaE [AT687_RS07945] | -
aldehyde dehydrogenase (aminoacetaldehyde, NAD) | H2O + NAD + Aminoacetaldehyde → NADH + Glycine + 2 H+ | cytosol | - | exaC [AT687_RS10285] | -
aminopeptidase | H2O + Ala-Leu → L-Alanine + L-Leucine | cytosol | 3.4.13.18 | (map [AT687_RS02315] and map [AT687_RS07320]) or AT687_RS07995 or AT687_RS06490 or pepN [AT687_RS08735] | -
myristoyl-lipoteichoic acid synthesis (n=24), linked, glucose substituted | 24 UDP-glucose + Myristoyllipoteichoic acid (n=24), linked, unsubstituted ⇌ 24 UDP + Myristoyllipoteichoic acid (n=24), linked, glucose substituted | cytosol | 2.4.1.52 | AT687_RS07915 | -
FACOAL170(anteiso) | ATP + CoA + fa12 → PPi + AMP + fa12coa | cytosol | 6.2.1.3 | AT687_RS01365 and AT687_RS08385 | -
anteisoheptadecanoyl-1-acylglycerol-3-phosphate O-acyltransferase | fa12coa + 1-anteisoheptadecanoyl-sn-glycerol 3-phosphate → CoA + H+ + 1,2-dianteisoheptadecanoyl-sn-glycerol 3-phosphate | cytosol | 2.3.1.51 | AT687_RS07905 | -
anteisoheptadecanoyl-phosphatidate cytidylyltransferase | CTP + 1,2-dianteisoheptadecanoyl-sn-glycerol 3-phosphate ⇌ PPi + H+ + CDP-1,2-dianteisoheptadecanoylglycerol | cytosol | 2.7.7.41 | AT687_RS07360 | -
anteisoheptadecanoyl-CDPdiacylglycerol:sn-glycerol-3-phosphate 3-phosphatidyltransferase | Glycerol-3-phosphate + CDP-1,2-dianteisoheptadecanoylglycerol ⇌ CMP + Dianteisoheptadecanoylphosphatidylglycerophosphate | cytosol | 2.7.8.5 | pgsA [AT687_RS07130] and pgsA [AT687_RS06760] | -
anteisoheptadecanoyl-Phosphatidylglycerophosphate phosphohydrolase | H2O + Dianteisoheptadecanoylphosphatidylglycerophosphate → Phosphate + H+ + Dianteisoheptadecanoylphosphatidylglycerol | cytosol | 3.1.3.27 | - | -
anteisoheptadecanoyl-CDPdiacylglycerol-serine O-phosphatidyltransferase | L-Serine + CDP-1,2-dianteisoheptadecanoylglycerol → CMP + 2 H+ + Dianteisoheptadecanoylphosphatidylserine | cytosol | 2.7.8.8 | - | -
anteisoheptadecanoyl-phosphatidylserine decarboxylase | 2 H+ + Dianteisoheptadecanoylphosphatidylserine → CO2 + Dianteisoheptadecanoylphosphatidylethanolamine | cytosol | 4.1.1.65 | - | -
anteisoheptadecanoyl-glycerol-3-phosphate O-acyltransferase | Glycerol-3-phosphate + fa12coa → CoA + 1-anteisoheptadecanoyl-sn-glycerol 3-phosphate | cytosol | 2.3.1.15 | - | -
Protein biosynthesis | → Protein biosynthesis | cytosol | - | rpmH [AT687_RS11590] and rplN [AT687_RS07540] and gltX [AT687_RS05000] and rplS [AT687_RS07425] and rplM [AT687_RS02405] and rpmG [AT687_RS03670] and gatB [AT687_RS04875] and rplJ [AT687_RS01745] and pheS [AT687_RS05610] and gatC [AT687_RS04825] and rpsT [AT687_RS08565] and alaS [AT687_RS06530] and thrS [AT687_RS06770] and rpsD [AT687_RS02345] and rplB [AT687_RS01940] and rplW [AT687_RS01935] and rpsN [AT687_RS03665] and rpmI [AT687_RS05590] and rpsS [AT687_RS01945] and rplT [AT687_RS05595] and rpsP [AT687_RS07450] and rpsM [AT687_RS02335] and rplO [AT687_RS02250] and ileS [AT687_RS07760] and rplA [AT687_RS01740] and rplU [AT687_RS08640] and fmt [AT687_RS06395] and metG [AT687_RS03780] and rpsE [AT687_RS02240] and ykgO [AT687_RS09010] and rplL [AT687_RS01750] and rplV [AT687_RS01950] and rplC [AT687_RS01925] and AT687_RS03680 and rplP [AT687_RS01960] and lysS [AT687_RS09600] and rpmB [AT687_RS03675] and rpsQ [AT687_RS01970] and rpsJ [AT687_RS01920] and rplR [AT687_RS02235] and rplN [AT687_RS01990] and rplE [AT687_RS07530] and tilS [AT687_RS09720] and rplX [AT687_RS07535] and rpsC [AT687_RS01955] and rplX [AT687_RS01995] and pheT [AT687_RS05615] and serS [AT687_RS10885] and rplQ [AT687_RS02355] and argS [AT687_RS04600] and rpsB [AT687_RS07380] and rplD [AT687_RS01930] and rpsF [AT687_RS11145] and rplE [AT687_RS02000] and rpsK [AT687_RS02340] and rplF [AT687_RS02230] and rpmF [AT687_RS03685] and aspS [AT687_RS06545] and rpsO [AT687_RS07180] and leuS [AT687_RS11305] and rpmA [AT687_RS08635] and hisS [AT687_RS06585] and gatA [AT687_RS04830] and rpmC [AT687_RS01965] and cysS [AT687_RS09505] and rpsH [AT687_RS02225] and rpsL [AT687_RS01895] and rpsG [AT687_RS01900] and rpsR [AT687_RS03660] and rpsI [AT687_RS02410] and rpmD [AT687_RS02245] and AT687_RS08665 and tyrS [AT687_RS05665] and rplI [AT687_RS11135] and trpS [AT687_RS02760] | -
Poly(glycerol-phosphate) alpha-glucosyltransferase | 45 UDP-glucose + Prenol-45n teichoic acid ⇌ 45 UDP + Prenol-45n teichoic acid-glucose substituted | cytosol | 2.4.1.52 | AT687_RS07915 | -
anteisopentadecanoyl-lipoteichoic acid synthesis (n=24), linked, glucose substituted | 24 UDP-glucose + Anteisopentadecanoyllipoteichoic acid (n=24), linked, unsubstituted ⇌ 24 UDP + Anteisopentadecanoyllipoteichoic acid (n=24), linked, glucose substituted | cytosol | 2.4.1.52 | AT687_RS07915 | -
2-Acetolactate methylmutase | ALCTT ⇌ 2-Oxo-3-hydroxyisovalerate | cytosol | 5.4.99.3 | ilvC [AT687_RS04930] | -
isopentadecanoyl-lipoteichoic acid synthesis (n=24), linked, N-acetylglucosamine substituted | 24 UDP-N-acetylglucosamine + Isopentadecanoyllipoteichoic acid (n=24), linked, unsubstituted ⇌ 24 UDP + Isopentadecanoyllipoteichoic acid (n=24), linked, N-acetyl-D-glucosamine | cytosol | 2.7.8.- | AT687_RS04650 | -
rxn04132 | H2O + 5-Hydroxyisourate → CO2 + H+ + (R)-Allantoin | cytosol | - | - | -
D-mannose-6-phosphate aldose-ketose-isomerase | D-mannose-6-phosphate ⇌ D-fructose-6-phosphate | cytosol | 5.3.1.8 | manA [AT687_RS03030] | -
D-glucose-6-phosphate aldose-ketose-isomerase | D-glucose-6-phosphate ⇌ D-fructose-6-phosphate | cytosol | 5.3.1.9 | pgi [AT687_RS03590] | -
isoheptadecanoyl-lipoteichoic acid synthesis (n=24), linked, N-acetylglucosamine substituted | 24 UDP-N-acetylglucosamine + Isoheptadecanoyllipoteichoic acid (n=24), linked, unsubstituted ⇌ 24 UDP + Isoheptadecanoyllipoteichoic acid (n=24), linked, N-acetyl-D-glucosamine | cytosol | 2.7.8.- | AT687_RS04650 | -
FACOAL140(ISO) | ATP + CoA + fa1 → PPi + AMP + fa1coa | cytosol | 6.2.1.3 | AT687_RS01365 and AT687_RS08385 | -
isotetradecanoyl-1-acylglycerol-3-phosphate O-acyltransferase | fa1coa + 1-isotetradecanoyl-sn-glycerol 3-phosphate → CoA + H+ + 1,2-diisotetradecanoyl-sn-glycerol 3-phosphate | cytosol | 2.3.1.51 | AT687_RS07905 | -
isotetradecanoyl-phosphatidate cytidylyltransferase | CTP + 1,2-diisotetradecanoyl-sn-glycerol 3-phosphate ⇌ PPi + H+ + CDP-1,2-diisotetradecanoylglycerol | cytosol | 2.7.7.41 | AT687_RS07360 | -
isotetradecanoyl-CDPdiacylglycerol:sn-glycerol-3-phosphate 3-phosphatidyltransferase | Glycerol-3-phosphate + CDP-1,2-diisotetradecanoylglycerol ⇌ CMP + Diisotetradecanoylphosphatidylglycerophosphate | cytosol | 2.7.8.5 | pgsA [AT687_RS07130] and pgsA [AT687_RS06760] | -
isotetradecanoyl-lipoteichoic acid synthesis (n=24), linked, glucose substituted | 24 UDP-glucose + Isotetradecanoyllipoteichoic acid (n=24), linked, unsubstituted ⇌ 24 UDP + Isotetradecanoyllipoteichoic acid (n=24), linked, glucose substituted | cytosol | 2.4.1.52 | AT687_RS07915 | -
Nitrous-oxide:(acceptor) oxidoreductase (NO-forming) | Quinol + 2 NO ⇌ H2O + Chinone + Nitrous oxide | cytosol | 1.7.99.7 | AT687_RS10930 | -
FACOAL170(ISO) | ATP + CoA + fa11 → PPi + AMP + fa11coa | cytosol | 6.2.1.3 | AT687_RS01365 and AT687_RS08385 | -
isoheptadecanoyl-1-acylglycerol-3-phosphate O-acyltransferase | fa11coa + 1-isoheptadecanoyl-sn-glycerol 3-phosphate → CoA + H+ + 1,2-diisoheptadecanoyl-sn-glycerol 3-phosphate | cytosol | 2.3.1.51 | AT687_RS07905 | -
isoheptadecanoyl-phosphatidate cytidylyltransferase | CTP + 1,2-diisoheptadecanoyl-sn-glycerol 3-phosphate ⇌ PPi + H+ + CDP-1,2-diisoheptadecanoylglycerol | cytosol | 2.7.7.41 | AT687_RS07360 | -
isoheptadecanoyl-CDPdiacylglycerol:sn-glycerol-3-phosphate 3-phosphatidyltransferase | Glycerol-3-phosphate + CDP-1,2-diisoheptadecanoylglycerol ⇌ CMP + Diisoheptadecanoylphosphatidylglycerophosphate | cytosol | 2.7.8.5 | pgsA [AT687_RS07130] and pgsA [AT687_RS06760] | -
isoheptadecanoyl-Phosphatidylglycerophosphate phosphohydrolase | H2O + Diisoheptadecanoylphosphatidylglycerophosphate → Phosphate + H+ + Diisoheptadecanoylphosphatidylglycerol | cytosol | 3.1.3.27 | - | -
isoheptadecanoyl-CDPdiacylglycerol-serine O-phosphatidyltransferase | L-Serine + CDP-1,2-diisoheptadecanoylglycerol → CMP + 2 H+ + Diisoheptadecanoylphosphatidylserine | cytosol | 2.7.8.8 | - | -
isoheptadecanoyl-phosphatidylserine decarboxylase | 2 H+ + Diisoheptadecanoylphosphatidylserine → CO2 + Diisoheptadecanoylphosphatidylethanolamine | cytosol | 4.1.1.65 | - | -
isoheptadecanoyl-glycerol-3-phosphate O-acyltransferase | Glycerol-3-phosphate + fa11coa → CoA + 1-isoheptadecanoyl-sn-glycerol 3-phosphate | cytosol | 2.3.1.15 | - | -
isohexadecanoyl-lipoteichoic acid synthesis (n=24), linked, glucose substituted | 24 UDP-glucose + Isohexadecanoyllipoteichoic acid (n=24), linked, unsubstituted ⇌ 24 UDP + Isohexadecanoyllipoteichoic acid (n=24), linked, glucose substituted | cytosol | 2.4.1.52 | AT687_RS07915 | -
isoheptadecanoyl-lipoteichoic acid synthesis (n=24), linked, glucose substituted | 24 UDP-glucose + Isoheptadecanoyllipoteichoic acid (n=24), linked, unsubstituted ⇌ 24 UDP + Isoheptadecanoyllipoteichoic acid (n=24), linked, glucose substituted | cytosol | 2.4.1.52 | AT687_RS07915 | -
stearoyl-lipoteichoic acid synthesis (n=24), linked, N-acetylglucosamine substituted | 24 UDP-N-acetylglucosamine + Stearoyllipoteichoic acid (n=24), linked, unsubstituted ⇌ 24 UDP + Stearoyllipoteichoic acid (n=24), linked, N-acetyl-D-glucosamine | cytosol | 2.7.8.- | AT687_RS04650 | -
FACOAL150(ISO) | ATP + CoA + fa3 → PPi + AMP + fa3coa | cytosol | 6.2.1.3 | AT687_RS01365 and AT687_RS08385 | -
isopentadecanoyl-1-acylglycerol-3-phosphate O-acyltransferase | fa3coa + 1-isopentadecanoyl-sn-glycerol 3-phosphate → CoA + H+ + 1,2-diisopentadecanoyl-sn-glycerol 3-phosphate | cytosol | 2.3.1.51 | AT687_RS07905 | -
isopentadecanoyl-phosphatidate cytidylyltransferase | CTP + 1,2-diisopentadecanoyl-sn-glycerol 3-phosphate ⇌ PPi + H+ + CDP-1,2-diisopentadecanoylglycerol | cytosol | 2.7.7.41 | AT687_RS07360 | -
isopentadecanoyl-CDPdiacylglycerol:sn-glycerol-3-phosphate 3-phosphatidyltransferase | Glycerol-3-phosphate + CDP-1,2-diisopentadecanoylglycerol ⇌ CMP + Diisopentadecanoylphosphatidylglycerophosphate | cytosol | 2.7.8.5 | pgsA [AT687_RS07130] and pgsA [AT687_RS06760] | -
Dihydrolipoamide:NAD+ oxidoreductase | NAD + Dihydrolipoamide ⇌ NADH + H+ + Lipoamide | cytosol | 1.8.1.4 | lpdA [AT687_RS01405] and AT687_RS02815 | -
isohexadecanoyl-lipoteichoic acid synthesis (n=24), linked, N-acetylglucosamine substituted | 24 UDP-N-acetylglucosamine + Isohexadecanoyllipoteichoic acid (n=24), linked, unsubstituted ⇌ 24 UDP + Isohexadecanoyllipoteichoic acid (n=24), linked, N-acetyl-D-glucosamine | cytosol | 2.7.8.- | AT687_RS04650 | -
myristoyl-1-acylglycerol-3-phosphate O-acyltransferase | H+ + Myristoyl-CoA + 1-tetradecanoyl-sn-glycerol 3-phosphate → CoA + 1,2-ditetradecanoyl-sn-glycerol 3-phosphate | cytosol | 2.3.1.51 | AT687_RS07905 | -
1,4-alpha-glucan-branching enzyme | Phosphate + Glycogen ⇌ Glucose-1-phosphate + glycogen(n-1) | cytosol | - | AT687_RS07580 | -
rxn04133 | H2O + 5-Hydroxyisourate → CO2 + H+ + Allantoin | cytosol | - | - | -
Acetamide amidohydrolase | H2O + Acetamide → NH3 + Acetate | cytosol | 3.5.1.4 | AT687_RS10265 | -
stearoyl-lipoteichoic acid synthesis (n=24), linked, glucose substituted | 24 UDP-glucose + Stearoyllipoteichoic acid (n=24), linked, unsubstituted ⇌ 24 UDP + Stearoyllipoteichoic acid (n=24), linked, glucose substituted | cytosol | 2.4.1.52 | AT687_RS07915 | -
myristoyl-lipoteichoic acid synthesis (n=24), linked, N-acetylglucosamine substituted | 24 UDP-N-acetylglucosamine + Myristoyllipoteichoic acid (n=24), linked, unsubstituted ⇌ 24 UDP + Myristoyllipoteichoic acid (n=24), linked, N-acetyl-D-glucosamine | cytosol | 2.7.8.- | AT687_RS04650 | -
protein-dithiol:NADP+ oxidoreductase | NADP + Protein dithiol ⇌ NADPH + H+ + Protein disulfide | cytosol | 1.8.1.8 | AT687_RS11510 | -
Cystathionine L-homocysteine-lyase (deaminating) | H2O + Cystathionine → NH3 + Pyruvate + Homocysteine | cytosol | 4.4.1.8 | AT687_RS08440 | -
2-Acetolactate pyruvate-lyase (carboxylating) | TPP + ALCTT ⇌ Pyruvate + 2-Hydroxyethyl-ThPP | cytosol | 2.2.1.6 | AT687_RS04920 and ilvN [AT687_RS04925] | -
(S)-2-Aceto-2-hydroxybutanoate pyruvate-lyase (carboxylating) | 2-Oxobutyrate + 2-Hydroxyethyl-ThPP ⇌ TPP + 2-Aceto-2-hydroxybutanoate | cytosol | 2.2.1.6 | AT687_RS04920 and ilvN [AT687_RS04925] | -
isotetradecanoyl-lipoteichoic acid synthesis (n=24), linked, N-acetylglucosamine substituted | 24 UDP-N-acetylglucosamine + Isotetradecanoyllipoteichoic acid (n=24), linked, unsubstituted ⇌ 24 UDP + Isotetradecanoyllipoteichoic acid (n=24), linked, N-acetyl-D-glucosamine | cytosol | 2.7.8.- | AT687_RS04650 | -
palmitoyl-1-acylglycerol-3-phosphate O-acyltransferase | Palmitoyl-CoA + 1-hexadecanoyl-sn-glycerol 3-phosphate → CoA + 1,2-dihexadecanoyl-sn-glycerol 3-phosphate | cytosol | 2.3.1.51 | AT687_RS07905 | -
2-octaprenyl-6-methoxyphenol hydroxylase | O2 + 2-Octaprenyl-6-methoxyphenol → H2O + 2-Octaprenyl-6-methoxy-1,4-benzoquinone | cytosol | - | - | -
Adenosine 3',5'-bisphosphate 3'-phosphohydrolase | H2O + Adenosine 3-5-bisphosphate → Phosphate + AMP | cytosol | 3.1.3.7 | - | -
2-octaprenylphenol hydroxylase | O2 + 2 2-Octaprenylphenol → 2 2-Octaprenyl-6-hydroxyphenol | cytosol | - | - | -
dCMP deaminase (CMP) | NH3 + UMP → H2O + CMP + H+ | cytosol | 3.5.4.12 | - | -
Methyltransferase | S-Adenosyl-L-methionine + Tetrahydropteroyltri-L-glutamate → S-Adenosyl-homocysteine + H+ + 5-Methyltetrahydropteroyltri-L-glutamate | cytosol | 2.1.1.- | AT687_RS10570 | -
peptide-methionine:thioredoxin-disulfide S-oxidoreductase | H2O + trdox + Peptide-L-methionine ⇌ trdrd + Peptide-L-methionine (R)-S-oxide | cytosol | 1.8.4.12 | msrB [AT687_RS06830] | -
hydrogen peroxide reductase (thioredoxin) | H2O2 + trdrd → 2 H2O + trdox | cytosol | 1.11.1.- | trxA [AT687_RS11110] and trxA [AT687_RS11555] | -
4-methyl-trans-hex-2-enoyl-ACP:NAD+ oxidoreductase (A-specific) | NADH + H+ + 4-methyl-trans-hex-2-enoyl-ACP → NAD + 4-methyl-hexanoyl-ACP | cytosol | 1.3.1.0 | - | -
4-methyl-hexanoyl-ACP:malonyl-[acyl-carrier-protein] C-acyltransferase (decarboxylating) | Malonyl-acyl-carrierprotein- + 4-methyl-hexanoyl-ACP → CO2 + ACP + 6-methyl-3-oxo-octanoyl-ACP | cytosol | 2.3.1.0 | - | -
2-methylbutanoyl-CoA:[acyl-carrier-protein] transferase | 2-Methylbutyryl-CoA + ACP → CoA + H+ + 2-methylbutyryl-ACP | cytosol | 2.3.1.0 | - | -
4-methyl-3-oxo-hexanoyl-ACP:malonyl-[acyl-carrier-protein] C-acyltransferase (decarboxylating) | Malonyl-acyl-carrierprotein- + 2-methylbutyryl-ACP → CO2 + ACP + 4-methyl-3-oxo-hexanoyl-ACP | cytosol | 2.3.1.0 | - | -
[Acyl-carrier-protein] acetyltransferase | Myristoyl-CoA + ACP → CoA + Myristoyl-ACP | cytosol | - | - | -
3-methylbutanoyl-CoA:[acyl-carrier-protein] transferase | Isovaleryl-CoA + ACP → CoA + H+ + isovaleryl-ACP | cytosol | 2.3.1.0 | - | -
3-methylbutanoyl-ACP:malonyl-[acyl-carrier-protein] C-acyltransferase (decarboxylating) | Malonyl-acyl-carrierprotein- + isovaleryl-ACP → CO2 + ACP + 5-methyl-3-oxo-hexanoyl-ACP | cytosol | 2.3.1.0 | - | -
5-methyl-3-oxo-hexanoyl-ACP:NADP+ oxidoreductase | NADPH + H+ + 5-methyl-3-oxo-hexanoyl-ACP → NADP + 5-methyl-3-hydroxy-hexanoyl-ACP | cytosol | 1.1.1.0 | - | -
5-methyl-3-hydroxy-hexanoyl-ACP hydro-lyase | 5-methyl-3-hydroxy-hexanoyl-ACP → H2O + 5-methyl-trans-hex-2-enoyl-ACP | cytosol | 4.2.1.0 | - | -
5-methyl-trans-hex-2-enoyl-ACP:NAD+ oxidoreductase (A-specific) | NADH + H+ + 5-methyl-trans-hex-2-enoyl-ACP → NAD + 5-methyl-hexanoyl-ACP | cytosol | 1.3.1.0 | - | -
5-methyl-hexanoyl-ACP:malonyl-[acyl-carrier-protein] C-acyltransferase (decarboxylating) | Malonyl-acyl-carrierprotein- + 5-methyl-hexanoyl-ACP → CO2 + ACP + 7-methyl-3-oxo-octanoyl-ACP | cytosol | 2.3.1.0 | - | -
7-methyl-3-oxo-octanoyl-ACP:NADP+ oxidoreductase | NADPH + H+ + 7-methyl-3-oxo-octanoyl-ACP → NADP + 7-methyl-3-hydroxy-octanoyl-ACP | cytosol | 1.1.1.0 | - | -
7-methyl-3-hydroxy-octanoyl-ACP hydro-lyase | 7-methyl-3-hydroxy-octanoyl-ACP → H2O + 7-methyl-trans-oct-2-enoyl-ACP | cytosol | 4.2.1.0 | - | -
7-methyl-trans-oct-2-enoyl-ACP:NAD+ oxidoreductase (A-specific) | NADH + H+ + 7-methyl-trans-oct-2-enoyl-ACP → NAD + 7-methyl-octanoyl-ACP | cytosol | 1.3.1.0 | - | -
7-methyl-octanoyl-ACP:malonyl-[acyl-carrier-protein] C-acyltransferase (decarboxylating) | Malonyl-acyl-carrierprotein- + 7-methyl-octanoyl-ACP → CO2 + ACP + 9-methyl-3-oxo-decanoyl-ACP | cytosol | 2.3.1.0 | - | -
9-methyl-3-oxo-decanoyl-ACP:NADP+ oxidoreductase | NADPH + H+ + 9-methyl-3-oxo-decanoyl-ACP → NADP + 9-methyl-3-hydroxy-decanoyl-ACP | cytosol | 1.1.1.0 | - | -
9-methyl-3-hydroxy-decanoyl-ACP hydro-lyase | 9-methyl-3-hydroxy-decanoyl-ACP → H2O + 9-methyl-trans-dec-2-enoyl-ACP | cytosol | 4.2.1.0 | - | -
9-methyl-trans-dec-2-enoyl-ACP:NAD+ oxidoreductase (A-specific) | NADH + H+ + 9-methyl-trans-dec-2-enoyl-ACP → NAD + 9-methyl-decanoyl-ACP | cytosol | 1.3.1.0 | - | -
9-methyl-decanoyl-ACP:malonyl-[acyl-carrier-protein] C-acyltransferase (decarboxylating) | Malonyl-acyl-carrierprotein- + 9-methyl-decanoyl-ACP → CO2 + ACP + 11-methyl-3-oxo-dodecanoyl-ACP | cytosol | 2.3.1.0 | - | -
11-methyl-3-oxo-dodecanoyl-ACP:NADP+ oxidoreductase | NADPH + H+ + 11-methyl-3-oxo-dodecanoyl-ACP → NADP + 11-methyl-3-hydroxy-dodecanoyl-ACP | cytosol | 1.1.1.0 | - | -
11-methyl-3-hydroxy-dodecanoyl-ACP hydro-lyase | 11-methyl-3-hydroxy-dodecanoyl-ACP → H2O + 11-methyl-trans-dodec-2-enoyl-ACP | cytosol | 4.2.1.0 | - | -
11-methyl-trans-dodec-2-enoyl-ACP:NAD+ oxidoreductase (A-specific) | NADH + H+ + 11-methyl-trans-dodec-2-enoyl-ACP → NAD + 11-methyl-dodecanoyl-ACP | cytosol | 1.3.1.0 | - | -
11-methyl-dodecanoyl-ACP:malonyl-[acyl-carrier-protein] C-acyltransferase (decarboxylating) | Malonyl-acyl-carrierprotein- + 11-methyl-dodecanoyl-ACP → CO2 + ACP + 13-methyl-3-oxo-tetra-decanoyl-ACP | cytosol | 2.3.1.0 | - | -
13-methyl-3-oxo-tetra-decanoyl-ACP:NADP+ oxidoreductase | NADPH + H+ + 13-methyl-3-oxo-tetra-decanoyl-ACP → NADP + 13-methyl-3-hydroxy-tetra-decanoyl-ACP | cytosol | 1.1.1.0 | - | -
13-methyl-3-hydroxy-tetra-decanoyl-ACP hydro-lyase | 13-methyl-3-hydroxy-tetra-decanoyl-ACP → H2O + 13-methyl-trans-tetra-dec-2-enoyl-ACP | cytosol | 4.2.1.0 | - | -
13-methyl-trans-tetra-dec-2-enoyl-ACP:NAD+ oxidoreductase (A-specific) | NADH + H+ + 13-methyl-trans-tetra-dec-2-enoyl-ACP → NAD + 13-methyl-tetra-decanoyl-ACP | cytosol | 1.3.1.0 | - | -
13-methyl-tetra-decanoyl-ACP:malonyl-[acyl-carrier-protein] C-acyltransferase (decarboxylating) | Malonyl-acyl-carrierprotein- + 13-methyl-tetra-decanoyl-ACP → CO2 + ACP + 15-methyl-3-oxo-hexa-decanoyl-ACP | cytosol | 2.3.1.0 | - | -
15-methyl-3-oxo-hexa-decanoyl-ACP:NADP+ oxidoreductase | NADPH + H+ + 15-methyl-3-oxo-hexa-decanoyl-ACP → NADP + 15-methyl-3-hydroxy-hexa-decanoyl-ACP | cytosol | 1.1.1.0 | - | -
15-methyl-3-hydroxy-hexa-decanoyl-ACP hydro-lyase | 15-methyl-3-hydroxy-hexa-decanoyl-ACP → H2O + 15-methyl-trans-hexa-dec-2-enoyl-ACP | cytosol | 4.2.1.0 | - | -
15-methyl-trans-hexa-dec-2-enoyl-ACP:NAD+ oxidoreductase (A-specific) | NADH + H+ + 15-methyl-trans-hexa-dec-2-enoyl-ACP → NAD + 15-methyl-hexa-decanoyl-ACP | cytosol | 1.3.1.0 | - | -
15-methyl-hexa-decanoyl-ACP:[acyl-carrier-protein] transferase | CoA + 2 H+ + 15-methyl-hexa-decanoyl-ACP → fa11coa + ACP | cytosol | 2.3.1.0 | - | -
4-methyl-3-oxo-hexanoyl-ACP:NADP+ oxidoreductase | NADPH + H+ + 4-methyl-3-oxo-hexanoyl-ACP → NADP + 4-methyl-3-hydroxy-hexanoyl-ACP | cytosol | 1.1.1.0 | - | -
4-methyl-3-hydroxy-hexanoyl-ACP hydro-lyase | 4-methyl-3-hydroxy-hexanoyl-ACP → H2O + 4-methyl-trans-hex-2-enoyl-ACP | cytosol | 4.2.1.0 | - | -
6-methyl-3-oxo-octanoyl-ACP:NADP+ oxidoreductase | NADPH + H+ + 6-methyl-3-oxo-octanoyl-ACP → NADP + 6-methyl-3-hydroxy-octanoyl-ACP | cytosol | 1.1.1.0 | - | -
6-methyl-3-hydroxy-octanoyl-ACP hydro-lyase | 6-methyl-3-hydroxy-octanoyl-ACP → H2O + 6-methyl-trans-oct-2-enoyl-ACP | cytosol | 4.2.1.0 | - | -
6-methyl-trans-oct-2-enoyl-ACP:NAD+ oxidoreductase (A-specific) | NADH + H+ + 6-methyl-trans-oct-2-enoyl-ACP → NAD + 6-methyl-octanoyl-ACP | cytosol | 1.3.1.0 | - | -
6-methyl-octanoyl-ACP:malonyl-[acyl-carrier-protein] C-acyltransferase (decarboxylating) | Malonyl-acyl-carrierprotein- + 6-methyl-octanoyl-ACP → CO2 + ACP + 8-methyl-3-oxo-decanoyl-ACP | cytosol | 2.3.1.0 | - | -
8-methyl-3-oxo-decanoyl-ACP:NADP+ oxidoreductase | NADPH + H+ + 8-methyl-3-oxo-decanoyl-ACP → NADP + 8-methyl-3-hydroxy-decanoyl-ACP | cytosol | 1.1.1.0 | - | -
8-methyl-3-hydroxy-decanoyl-ACP hydro-lyase | 8-methyl-3-hydroxy-decanoyl-ACP → H2O + 8-methyl-trans-dec-2-enoyl-ACP | cytosol | 4.2.1.0 | - | -
8-methyl-trans-dec-2-enoyl-ACP:NAD+ oxidoreductase (A-specific) | NADH + H+ + 8-methyl-trans-dec-2-enoyl-ACP → NAD + 8-methyl-decanoyl-ACP | cytosol | 1.3.1.0 | - | -
8-methyl-decanoyl-ACP:malonyl-[acyl-carrier-protein] C-acyltransferase (decarboxylating) | Malonyl-acyl-carrierprotein- + 8-methyl-decanoyl-ACP → CO2 + ACP + 10-methyl-3-oxo-dodecanoyl-ACP | cytosol | 2.3.1.0 | - | -
10-methyl-3-oxo-dodecanoyl-ACP:NADP+ oxidoreductase | NADPH + H+ + 10-methyl-3-oxo-dodecanoyl-ACP → NADP + 10-methyl-3-hydroxy-dodecanoyl-ACP | cytosol | 1.1.1.0 | - | -
10-methyl-3-hydroxy-dodecanoyl-ACP hydro-lyase | 10-methyl-3-hydroxy-dodecanoyl-ACP → H2O + 10-methyl-trans-dodec-2-enoyl-ACP | cytosol | 4.2.1.0 | - | -
10-methyl-trans-dodec-2-enoyl-ACP:NAD+ oxidoreductase (A-specific) | NADH + H+ + 10-methyl-trans-dodec-2-enoyl-ACP → NAD + 10-methyl-dodecanoyl-ACP | cytosol | 1.3.1.0 | - | -
10-methyl-dodecanoyl-ACP:malonyl-[acyl-carrier-protein] C-acyltransferase (decarboxylating) | Malonyl-acyl-carrierprotein- + 10-methyl-dodecanoyl-ACP → CO2 + ACP + 12-methyl-3-oxo-tetra-decanoyl-ACP | cytosol | 2.3.1.0 | - | -
12-methyl-3-oxo-tetra-decanoyl-ACP:NADP+ oxidoreductase | NADPH + H+ + 12-methyl-3-oxo-tetra-decanoyl-ACP → NADP + 12-methyl-3-hydroxy-tetra-decanoyl-ACP | cytosol | 1.1.1.0 | - | -
12-methyl-3-hydroxy-tetra-decanoyl-ACP hydro-lyase | 12-methyl-3-hydroxy-tetra-decanoyl-ACP → H2O + 12-methyl-trans-tetra-dec-2-enoyl-ACP | cytosol | 4.2.1.0 | - | -
12-methyl-trans-tetra-dec-2-enoyl-ACP:NAD+ oxidoreductase (A-specific) | NADH + H+ + 12-methyl-trans-tetra-dec-2-enoyl-ACP → NAD + 12-methyl-tetra-decanoyl-ACP | cytosol | 1.3.1.0 | - | -
12-methyl-tetra-decanoyl-ACP:malonyl-[acyl-carrier-protein] C-acyltransferase (decarboxylating) | Malonyl-acyl-carrierprotein- + 12-methyl-tetra-decanoyl-ACP → CO2 + ACP + 14-methyl-3-oxo-hexa-decanoyl-ACP | cytosol | 2.3.1.0 | - | -
14-methyl-3-oxo-hexa-decanoyl-ACP:NADP+ oxidoreductase | NADPH + H+ + 14-methyl-3-oxo-hexa-decanoyl-ACP → NADP + 14-methyl-3-hydroxy-hexa-decanoyl-ACP | cytosol | 1.1.1.0 | - | -
14-methyl-3-hydroxy-hexa-decanoyl-ACP hydro-lyase | 14-methyl-3-hydroxy-hexa-decanoyl-ACP → H2O + 14-methyl-trans-hexa-dec-2-enoyl-ACP | cytosol | 4.2.1.0 | - | -
14-methyl-trans-hexa-dec-2-enoyl-ACP:NAD+ oxidoreductase (A-specific) | NADH + H+ + 14-methyl-trans-hexa-dec-2-enoyl-ACP → NAD + 14-methyl-hexa-decanoyl-ACP | cytosol | 1.3.1.0 | - | -
14-methyl-hexa-decanoyl-ACP:[acyl-carrier-protein] transferase | CoA + 2 H+ + 14-methyl-hexa-decanoyl-ACP → fa12coa + ACP | cytosol | 2.3.1.0 | - | -
S-Adenosyl-L-methionine hydrolase | H+ + 5-Methylthioadenosine + L-Homoserine → H2O + S-Adenosyl-L-methionine | cytosol | 3.3.1.2 | - | -
Spermidine synthase | S-Adenosyl-L-methionine + Putrescine → CO2 + 5-Methylthioadenosine + Spermidine | cytosol | - | - | -